Path2Models BMID000000141172: Butanoate metabolism
Organism: Bacillus cereus (strain AH187)
29 reactions and 57 genes.
The model assigns no subsystems; reactions are grouped by the KEGG pathway of their KEGG reaction, so a group may be only a fragment of its pathway. Arrows are two-way because the pipeline did not curate directions.

- H2O + crotonoyl-CoA(4-) ⇌ (S)-3-hydroxybutanoyl-CoA(4-) in the intracellular. (S)-3-Hydroxybutanoyl-CoA hydro-lyase (EC 4.2.1.-, 4.2.1.116, 4.2.1.17, 4.2.1.55), encoded by BCAH187_A4652 or MetaCyc_GHXM_1035_MONOMER or MetaCyc_GHXM_2559_MONOMER or MetaCyc_GHXM_4584_MONOMER. KEGG R03026.
- H(+) + NADH(2-) + acetoacetyl-CoA(4-) ⇌ (S)-3-hydroxybutanoyl-CoA(4-) + NAD(+) in the intracellular. (S)-3-Hydroxybutanoyl-CoA:NAD+ oxidoreductase (EC 1.1.1.157, 1.1.1.211, 1.1.1.35), encoded by BCAH187_A5156 or BCAH187_A5521. KEGG R01975.
- H(+) + acetoacetyl-CoA(4-) + NADPH ⇌ (S)-3-hydroxybutanoyl-CoA(4-) + NADP(+) in the intracellular. (S)-3-Hydroxybutanoyl-CoA:NADP+ oxidoreductase (EC 1.1.1.157, 1.1.1.35), encoded by BCAH187_A5521 or BCAH187_A5156. KEGG R01976.
- 2 H(+) + succinate(2-) + NADPH ⇌ 4-oxobutanoate + H2O + NADP(+) in the intracellular. Succinate-semialdehyde:NADP+ oxidoreductase (EC 1.2.1.16, 1.2.1.79), encoded by BCAH187_A0401 or MetaCyc_GHXM_380_MONOMER. KEGG R00714.
- H(+) + acetoacetyl-CoA(4-) + NADPH ⇌ (R)-3-hydroxybutanoyl-CoA(4-) + NADP(+) in the intracellular. (R)-3-Hydroxybutanoyl-CoA:NADP+ oxidoreductase (EC 1.1.1.36), encoded by BCAH187_A1470. KEGG R01977.
- CoA + poly(3-hydroxybutyrate) ⇌ (R)-3-hydroxybutanoyl-CoA(4-) in the intracellular. R04254 (EC 2.3.1.-), encoded by BCAH187_A1471. KEGG R04254.
- H2O + crotonoyl-CoA(4-) ⇌ (R)-3-hydroxybutanoyl-CoA(4-) in the intracellular. (3R)-3-Hydroxybutanoyl-CoA hydro-lyase (EC 1.1.1.36, 4.2.1.55), no gene assigned. KEGG R03027.
- H(+) + butanal + NADPH ⇌ butan-1-ol + NADP(+) in the intracellular. R03545 (EC 1.1.1.-), encoded by BCAH187_A3770. KEGG R03545.
- H(+) + NADH(2-) + butanal ⇌ butan-1-ol + NAD(+) in the intracellular. R03544 (EC 1.1.1.-), encoded by BCAH187_A3770. KEGG R03544.
- (R)-3-hydroxybutanoate + NAD(+) ⇌ H(+) + NADH(2-) + acetoacetate in the intracellular. (R)-3-Hydroxybutanoate:NAD+ oxidoreductase (EC 1.1.1.30), encoded by BCAH187_A4157 or MetaCyc_GHXM_4095_MONOMER. KEGG R01361.
- acetoacetate + acetyl-CoA(4-) ⇌ (3S)-3-hydroxy-3-methylglutaryl-CoA(5-) in the intracellular. (S)-3-hydroxy-3-methylglutaryl-CoA acetoacetate-lyase (acetyl-CoA-forming) (EC 4.1.3.4), encoded by BCAH187_A2606 or MetaCyc_GHXM_2558_MONOMER. KEGG R01360.
- 2 H(+) + NADH(2-) + succinate(2-) ⇌ 4-oxobutanoate + H2O + NAD(+) in the intracellular. Succinate-semialdehyde:NAD+ oxidoreductase (EC 1.2.1.16, 1.2.1.24), encoded by BCAH187_A0401. KEGG R00713.
- H(+) + NADH(2-) + butanoyl-CoA ⇌ butanal + CoA + NAD(+) in the intracellular. butanal:NAD+ oxidoreductase (CoA-acylating) (EC 1.2.1.10, 1.2.1.57), encoded by BCAH187_A4504. KEGG R01172.
- H(+) + NADH(2-) + 4-oxobutanoate ⇌ 4-hydroxybutyrate + NAD(+) in the intracellular. 4-Hydroxybutanoate:NAD+ oxidoreductase (EC 1.1.1.61), encoded by MetaCyc_GHXM_2287_MONOMER. KEGG R01644.
- acetyl-CoA(4-) + 4-hydroxybutyrate ⇌ 4-hydroxybutyryl-CoA(4-) + acetate in the intracellular. acetyl-CoA: 4-hydroxybutanoate CoA transferase (EC 2.8.3.-), no gene assigned. KEGG R05336.
- H2O + vinylacetyl-CoA(4-) ⇌ 4-hydroxybutyryl-CoA(4-) in the intracellular. 4-hydroxybutanoyl-CoA hydro-lyase (EC 4.2.1.120), no gene assigned. KEGG R05337.
- acetyl-CoA(4-) + butyrate ⇌ butanoyl-CoA + acetate in the intracellular. Butanoyl-CoA:acetate CoA-transferase (EC 2.8.3.8), encoded by BCAH187_A2403 or MetaCyc_GHXM_2356_MONOMER. KEGG R01179.
- CoA + butanoyl phosphate(2-) ⇌ butanoyl-CoA + phosphate in the intracellular. butanoyl-CoA:phosphate butanoyltransferase (EC 2.3.1.19), encoded by BCAH187_A4296 or MetaCyc_GHXM_4231_MONOMER. KEGG R01174.
- diphosphate(3-) + AMP + butanoyl-CoA ⇌ CoA + ATP + butyrate in the intracellular. Butanoate:CoA ligase (AMP-forming) (EC 6.2.1.2, 6.2.1.30), encoded by BCAH187_A2403. KEGG R01176.
- ATP + butyrate ⇌ butanoyl phosphate(2-) + ADP in the intracellular. ATP:butanoate 1-phosphotransferase (EC 2.7.2.7), encoded by BCAH187_A4294 or MetaCyc_GHXM_4229_MONOMER. KEGG R01688.
- 4-oxobutanoate + L-glutamate ⇌ 4-aminobutanoate + 2-oxoglutarate in the intracellular. 4-aminobutanoate:2-oxoglutarate aminotransferase (EC 2.6.1.19), encoded by BCAH187_A0399 or MetaCyc_GHXM_378_MONOMER. KEGG R01648.
- 4-oxobutanoate + L-alanine zwitterion ⇌ 4-aminobutanoate + pyruvate in the intracellular. 4-aminobutyrate transaminase (pyruvate dependent) (EC 2.6.1.-, 2.6.1.96), encoded by BCAH187_A0399. KEGG R10178.
- H(+) + 2 pyruvate ⇌ CO(2) + 2-acetyllactate in the intracellular. pyruvate:pyruvate acetaldehydetransferase (decarboxylating) (EC 2.2.1.6, 4.1.3.18), encoded by BCAH187_A0410 or BCAH187_A1046 or BCAH187_A1556 or BCAH187_A1557 or BCAH187_A1966 or BCAH187_A1967 or MetaCyc_GHXM_388_MONOMER or MetaCyc_GHXM_1921_MONOMER or MetaCyc_GHXM_1010_MONOMER or MetaCyc_GHXM_1518_MONOMER or MetaCyc_GHXM_1519_MONOMER or MetaCyc_GHXM_1920_MONOMER. KEGG R00006, R00226.
- H(+) + 2-acetyllactate ⇌ CO(2) + (R)-acetoin in the intracellular. 2-Acetolactate carboxy-lyase (EC 4.1.1.5), encoded by BCAH187_A1047 or MetaCyc_GHXM_1011_MONOMER. KEGG R02947, R02948.
- H(+) + CO(2) + reduced ferredoxin + acetyl-CoA(4-) ⇌ CoA + oxidized ferredoxin + pyruvate in the intracellular. pyruvate:ferredoxin 2-oxidoreductase (CoA-acetylating) (EC 1.2.7.-, 1.2.7.1), encoded by BCAH187_A0565 or BCAH187_A2822 or BCAH187_A2823 or BCAH187_A2824 or BCAH187_A2825 or BCAH187_A4088 or BCAH187_A4089 or BCAH187_A4090 or BCAH187_A4091 or BCAH187_A4293 or MetaCyc_GHXM_3766_MONOMER. KEGG R01196.
- CoA + pyruvate ⇌ acetyl-CoA(4-) + formate in the intracellular. Acetyl-CoA:formate C-acetyltransferase (EC 1.97.1.4, 2.3.1.54), encoded by BCAH187_A0565 or BCAH187_A2822 or BCAH187_A2823 or BCAH187_A2824 or BCAH187_A2825 or BCAH187_A4088 or BCAH187_A4089 or BCAH187_A4090 or BCAH187_A4091 or BCAH187_A4293 or MetaCyc_GHXM_540_MONOMER. KEGG R00212.
- CoA + acetoacetyl-CoA(4-) ⇌ 2 acetyl-CoA(4-) in the intracellular. Acetyl-CoA:acetyl-CoA C-acetyltransferase (EC 2.3.1.16, 2.3.1.9), encoded by BCAH187_A3657 or BCAH187_A4150 or BCAH187_A5522. KEGG R00238.
- succinate(2-) + Ubiquinone ⇌ Ubiquinol + fumarate(2-) in the intracellular. Succinate:ubiquinone oxidoreductase (EC 1.3.5.1), encoded by BCAH187_A4644 or BCAH187_A4645 or BCAH187_A4646. KEGG R02164.
- crotonoyl-CoA(4-) ⇌ vinylacetyl-CoA(4-) in the intracellular. Vinylacetyl-CoA delta3-delta2-isomerase (EC 5.3.3.3), no gene assigned. KEGG R03031.

Genes: BCAH187_A5156, BCAH187_A5521, BCAH187_A4652, MetaCyc_GHXM_1035_MONOMER, MetaCyc_GHXM_2559_MONOMER, MetaCyc_GHXM_4584_MONOMER, BCAH187_A3657, BCAH187_A4150, BCAH187_A5522, BCAH187_A2606, MetaCyc_GHXM_2558_MONOMER, BCAH187_A4157, MetaCyc_GHXM_4095_MONOMER, BCAH187_A0401, MetaCyc_GHXM_380_MONOMER, BCAH187_A0399, MetaCyc_GHXM_378_MONOMER, BCAH187_A0410, BCAH187_A1046, BCAH187_A1556, BCAH187_A1557, BCAH187_A1966, BCAH187_A1967, MetaCyc_GHXM_388_MONOMER, MetaCyc_GHXM_1921_MONOMER, MetaCyc_GHXM_1010_MONOMER, MetaCyc_GHXM_1518_MONOMER, MetaCyc_GHXM_1519_MONOMER, MetaCyc_GHXM_1920_MONOMER, BCAH187_A0565, BCAH187_A2822, BCAH187_A2823, BCAH187_A2824, BCAH187_A2825, BCAH187_A4088, BCAH187_A4089, BCAH187_A4090, BCAH187_A4091, BCAH187_A4293, MetaCyc_GHXM_540_MONOMER, BCAH187_A1470, BCAH187_A1471, BCAH187_A4296, MetaCyc_GHXM_4231_MONOMER, BCAH187_A4504, BCAH187_A3770, BCAH187_A2403, MetaCyc_GHXM_2356_MONOMER, BCAH187_A4294, MetaCyc_GHXM_4229_MONOMER, BCAH187_A1047, MetaCyc_GHXM_1011_MONOMER, MetaCyc_GHXM_3766_MONOMER, BCAH187_A4644, BCAH187_A4645, BCAH187_A4646, MetaCyc_GHXM_2287_MONOMER